COA SYNTHESIS in Coprococcus comes ATCC 27758
Subsystem of Coprococcus comes ATCC 27758 (cgj-tang/MAMBO_MCMC_run), a genome-scale metabolic model of Coprococcus comes ATCC 27758. It holds 3 reactions and 6 genes.
The model file names no subsystems; reactions are grouped by the subsystem or pathway that their identifiers have in BiGG, VMH, KEGG or MetaCyc, so a group may be only a fragment of its pathway.

1. 2 dehydropantoate 2 reductase, EC 1.1.1.169
   2-Dehydropantoate + H+ + NADPH ⇌ NADP+ + (R)-Pantoate  (cytosol)
   Genes: 0000000.0.peg.266 or 0000000.0.peg.397 or 0000000.0.peg.456 or 0000000.0.peg.950

2. Phosphopantetheine adenylyltransferase (EC 2.7.7.3)
   ATP + H+ + Pantetheine 4'-phosphate → Dephospho-CoA + Diphosphate  (cytosol)
   Genes: 0000000.0.peg.985

3. (R)-4-Phosphopantothenate:L-cysteine ligase EC:6.3.2.5
   D-4'-Phosphopantothenate + CTP + L-cysteine → N-((R)-4-Phosphopantothenoyl)-L-cysteine + CMP + H+ + Diphosphate  (cytosol)
   Genes: 0000000.0.peg.1356